EMBL GEMs Barnesiella intestinihominis YIT 11860, a genome-scale metabolic model of Barnesiella intestinihominis YIT 11860: subsystems with one or two reactions
The model file names no subsystems; reactions are grouped by the subsystem or pathway that their identifiers have in BiGG, VMH, KEGG or MetaCyc, so a group may be only a fragment of its pathway.

- 2-Oxoglutarate + H+ + Isochorismate → 2-Succinyl-6-hydroxy-2,4-cyclohexadiene-1-carboxylate + CO2 + Pyruvate in the cytosol. 2 succinyl 6 hydroxy 2 4 cyclohexadiene 1 carboxylate synthase (EC 2.2.1.9, 2.5.1.64, 4.1.1.71), encoded by menD.
Subsystem: Ubiquinone and other terpenoid-quinone biosynthesis

- 5-Carboxymethyl-2-hydroxymuconate → 5-Carboxy-2-oxohept-3-enedioate in the cytosol. 5 carboxymethyl 2 hydroxymuconate delta isomerase (EC 5.3.3.10), no gene assigned.
- 2-Hydroxyhepta-2-4-dienedioate ⇌ 2-Oxohept-3-ene-1,7-dioate in the cytosol. 2-hydroxyhepta-2,4-diene-1,7-dioate isomerase, encoded by HMPREF9448_RS10180.
Subsystem: Tyrosine metabolism

- Acetyl-CoA + Decanoyl CoA ⇌ 3-Oxododecanoyl-CoA + Coenzyme A in the cytosol. Acetyl CoA C acyltransferase  decanoyl CoA (EC 2.3.1.16), no gene assigned.
- Nicotinamide adenine dinucleotide + Decanoyl CoA ⇌ Trans-Dec-2-enoyl-CoA + H+ + Nicotinamide adenine dinucleotide - reduced in the cytosol. Acyl CoA dehydrogenase  decanoyl CoA (EC 1.1.1, 1.3.99.3), encoded by HMPREF9448_RS08750.
Subsystem: Lipids

- Crotonoyl-CoA + H+ + Nicotinamide adenine dinucleotide - reduced → Butanoyl-CoA + Nicotinamide adenine dinucleotide in the cytosol. Acyl-CoA dehydrogenase (butanoyl-CoA) (EC 1.3.99.2), encoded by HMPREF9448_RS08750.
- H+ + Trans-Hex-2-enoyl-CoA + Nicotinamide adenine dinucleotide - reduced → Hexanoyl-CoA (n-C6:0CoA) + Nicotinamide adenine dinucleotide in the cytosol. Acyl-CoA dehydrogenase (hexanoyl-CoA) (EC 1.3.1.44), encoded by HMPREF9448_RS08750.
Subsystem: Fatty Acid Degradation

- ATP + Coenzyme A + Propionate (n-C3:0) → AMP + Propanoyl-CoA + Diphosphate in the cytosol. Acetyl-CoA synthase (propionate) (EC 6.2.1.17), encoded by HMPREF9448_RS11845.
- ATP + Bicarbonate + Propanoyl-CoA → ADP + H+ + (S)-Methylmalonyl-CoA + Phosphate in the cytosol. Propionyl-CoA carboxylase (EC 6.4.1.3), encoded by HMPREF9448_RS01965 or (HMPREF9448_RS01955 and HMPREF9448_RS01965).
Subsystem: Propanoate metabolism

- DAMP + DATP ⇌ 2 DADP in the cytosol. Adenylate kinase (d form), encoded by HMPREF9448_RS04575.
Subsystem: Nucleotides

- 5-amino-1-(5-phospho-D-ribosyl)imidazole + H2O → 4-Amino-5-hydroxymethyl-2-methylpyrimidine + Glycolaldehyde + 0.5 O2 + Phosphate in the cytosol. 4 amino 5 hydroxymethyl 2 methylpyrimidine synthetase, encoded by thiC.
Subsystem: Coenzymes and prosthetic groups

- 5-amino-1-(5-phospho-D-ribosyl)imidazole + CO2 ⇌ 5-amino-1-(5-phospho-D-ribosyl)imidazole-4-carboxylate + H+ in the cytosol. Phosphoribosylaminoimidazole carboxylase (EC 4.1.1.21), encoded by purE.
Subsystem: IMP Biosynthesis

- D-Glyceraldehyde + H+ + Nicotinamide adenine dinucleotide phosphate - reduced → Glycerol + Nicotinamide adenine dinucleotide phosphate in the cytosol. Alcohol dehydrogenase  glycerol  NADP (EC 1.1.1.72), encoded by HMPREF9448_RS09955.
- D-Glyceraldehyde + H2O + Nicotinamide adenine dinucleotide → (R)-Glycerate + 2 H+ + Nicotinamide adenine dinucleotide - reduced in the cytosol. D-Glyceraldehyde dehydrogenase (EC 1.2.1.3), encoded by HMPREF9448_RS08770.
Subsystem: Glycerolipid metabolism

- H2O + Nicotinamide adenine dinucleotide + Indole 3 acetaldehyde → 2 H+ + Nicotinamide adenine dinucleotide - reduced + Indole 3 acetate in the cytosol. Aldehyde dehydrogenase (indole-3-acetaldehyde, NAD) (EC 1.2.1.3), encoded by HMPREF9448_RS08770.
Subsystem: Tryptophan metabolism

- Allantoin [extracellular space] + H+ [extracellular space] ⇌ Allantoin [cytosol] + H+ [cytosol]. Allantoin transport in via proton symport, no gene assigned.
Subsystem: Purine metabolism

- L-Arabinose + H+ + Nicotinamide adenine dinucleotide phosphate - reduced ⇌ Nicotinamide adenine dinucleotide phosphate + L Arabinitol in the cytosol. Arabinose reductase (EC 1.1.1.2, 1.1.1.21), encoded by HMPREF9448_RS09890.
- 3 H2O + Alpha L Arabinan → 3 L-Arabinose in the extracellular space. Alpha N arabinofuranosidase, encoded by WP_008862680.1.
Subsystem: Carbohydrates and related molecules

- L-Aspartate + H+ → L-Alanine + CO2 in the cytosol. Aspartate 4-decarboxylase (EC 4.1.1.12), encoded by HMPREF9448_RS05700.
- Pyruvate + L-Serine ⇌ L-Alanine + Hydroxypyruvate in the cytosol. Serine-pyruvate aminotransferase (EC 2.6.1.51), encoded by HMPREF9448_RS05015.
Subsystem: Alanine, aspartate and glutamate metabolism

- H2O + Cellobiose → 2 D-Glucose in the cytosol. Beta-glucosidase (EC 3.2.1.74), encoded by HMPREF9448_RS02210 or HMPREF9448_RS13925.
- H2O + Maltose → 2 D-Glucose in the cytosol. Alpha glucosidase (EC 3.2.1.20), encoded by HMPREF9448_RS01990 or HMPREF9448_RS06735.
Subsystem: Starch and sucrose metabolism

- Nicotinamide adenine dinucleotide + Benzyl alcohol ⇌ H+ + Nicotinamide adenine dinucleotide - reduced + Benzaldehyde in the cytosol. Benzyl alcohol dehydrogenase (EC 1.1.1.90), no gene assigned.
- H2O + Nicotinamide adenine dinucleotide + Benzaldehyde → 2 H+ + Nicotinamide adenine dinucleotide - reduced + Benzoate in the cytosol. Benzaldehyde dehydrogenase (EC 1.2.1.29), no gene assigned.
Subsystem: Aromatic Compound degradation

- H2O + Choline sulfate → Choline + H+ + Sulfate in the cytosol. CHOLINE-SULFATASE-RXN (EC 3.1.6.6), encoded by WP_087879928.1.
Subsystem: Alternate Carbon and Nitrogen source, Amines and Polyamines Metabolism

- Dihydroneopterin → Glycolaldehyde + 2 Amino 4 hydroxy 6 hydroxymethyl 7 8 dihydropteridine in the cytosol. Dihydroneopterin aldolase, encoded by folK.
Subsystem: Folate biosynthesis

- GTP + 3 H2O → Formate + 2 H+ + Diphosphate + 2 5 Diamino 6 hydroxy 4 5 phosphoribosylamino pyrimidine in the cytosol. GTP cyclohydrolase II, encoded by HMPREF9448_RS10345.
- H+ + H2O + 2 5 Diamino 6 hydroxy 4 5 phosphoribosylamino pyrimidine → 5-Amino-6-(5'-phosphoribosylamino)uracil + Ammonium in the cytosol. Diaminohydroxyphosphoribosylaminopyrimidine deaminase, encoded by ribD.
Subsystem: Riboflavin metabolism

- ATP + Coenzyme A + Hexadecanoate (n-C16:0) → AMP + Palmitoyl-CoA (n-C16:0CoA) + Diphosphate in the cytosol. Fatty acid  CoA ligase  hexadecanoate (EC 6.2.1.3), encoded by HMPREF9448_RS12160.
Subsystem: Fatty acid activation

- ATP + 9 Coenzyme A + 7 Flavin adenine dinucleotide oxidized + 8 H2O + 8 Nicotinamide adenine dinucleotide + Octadecenoate (n-C18:1) → 9 Acetyl-CoA + AMP + 7 Flavin adenine dinucleotide reduced + 8 H+ + 8 Nicotinamide adenine dinucleotide - reduced + Diphosphate in the cytosol. FAO10, no gene assigned.
- H2O + Phosphatidylethanolamine (dioctadecanoyl, n-C18:0) → 2-Acyl-sn-glycero-3-phosphoethanolamine (n-C18:0) + H+ + Octadecanoate (n-C18:0) in the cytosol. PLIPA1E180 (EC 3.1.1.32), no gene assigned.
Subsystem: Fatty Acid Metabolism

- O2 + Flavin mononucleotide reduced + Isethionate → FMN + Glycolaldehyde + H+ + H2O + Sulfite in the cytosol. FMN dependent monooxygenase  isethionate, no gene assigned.
Subsystem: Phosphate and sulfur

- 2 Fe3+ [extracellular space] + Ubiquinol [cytosol] → 2 Fe2+ [extracellular space] + 2 H+ [extracellular space] + Ubiquinone [cytosol]. Quinon:iron(III) oxidoreductase, no gene assigned.
- 3 H+ [cytosol] + Nicotinamide adenine dinucleotide - reduced [cytosol] + Ubiquinone [cytosol] → Nicotinamide adenine dinucleotide [cytosol] + 2 H+ [extracellular space] + Ubiquinol [cytosol]. NADH dehydrogenase, encoded by HMPREF9448_RS09945.
Subsystem: Energy Metabolism

- Nicotinamide adenine dinucleotide phosphate + Reduced ferredoxin ⇌ H+ + Nicotinamide adenine dinucleotide phosphate - reduced + Oxidized ferredoxin in the cytosol. FRDO (EC 1.18.1.2), encoded by HMPREF9448_RS13835 and HMPREF9448_RS13840.
Subsystem: Respiratory chain

- Glycine + H+ + Lipoylprotein → CO2 + S Aminomethyldihydrolipoylprotein in the cytosol. Glycine-cleavage complex (EC 1.4.4.2), no gene assigned.
Subsystem: Glycine, serine and threonine metabolism

- 5,6,7,8-Tetrahydrofolate + S Aminomethyldihydrolipoylprotein → 5,10-Methylenetetrahydrofolate + Ammonium + Dihydrolipolprotein in the cytosol. Glycine cleavage complex (EC 2.1.2.10), encoded by gcvT.
Subsystem: One carbon pool by folate

- 3 H2O + Beta-1,3/1,4-glucan (Barley, n=4, Glc beta1->3,4 Glc) → 4 D-Glucose in the cytosol. Glucan hydrolysis by beta-1,4- and beta-1,3 glucosidase, encoded by WP_008860669.1 or HMPREF9448_RS02210 or HMPREF9448_RS13925.
- 5 H2O + Beta-1,3/1,4-glucan (Barley, n=6, Glc beta1->3,4 Glc) → 6 D-Glucose in the cytosol. Glucan hydrolysis by beta-1,4- and beta-1,3 glucosidase, encoded by WP_008860669.1 or HMPREF9448_RS02210 or HMPREF9448_RS13925.
Subsystem: Glucan Metabolism

- 4-Aminobutanoate [cytosol] + L-Glutamate [extracellular space] ⇌ L-Glutamate [cytosol] + 4-Aminobutanoate [extracellular space]. 4-aminobutyrate/glutamate antiport, encoded by gadC.
Subsystem: Putative Transporters

- ATP + (R)-Glycerate → 3-Phospho-D-glycerate + ADP + H+ in the cytosol. Glycerate kinase (EC 2.7.1.31), encoded by HMPREF9448_RS13030.
Subsystem: Glyoxylate Metabolism

- (R)-S-Lactoylglutathione ⇌ Reduced glutathione + Methylglyoxal in the cytosol. Glyoxalase I; Ni-dependent (EC 4.4.1.5), encoded by HMPREF9448_RS00080.
Subsystem: Calvin cycle/Pentose phosphate pathway

- CO2 + H2O ⇌ H+ + Bicarbonate in the cytosol. HCO3 equilibration reaction (EC 4.2.1.1), spontaneous (no gene).
Subsystem: Butanoate metabolism

- L-Glutamine + 5-[(5-phospho-1-deoxyribulos-1-ylamino)methylideneamino]-1-(5-phosphoribosyl)imidazole-4-carboxamide → 5-Amino-1-(5-Phospho-D-ribosyl)imidazole-4-carboxamide + D-erythro-1-(Imidazol-4-yl)glycerol 3-phosphate + L-Glutamate + 2 H+ in the cytosol. Imidazole glycerol 3 phosphate synthase (EC 2.4.2.-, 4.1.3.-, 4.3.2.), encoded by hisF.
Subsystem: Amino acids and related molecules

- H2O + Laminaribiose → 2 D-Glucose in the cytosol. Laminaribiase, encoded by HMPREF9448_RS02210 or HMPREF9448_RS13925.
- 14 H2O + Laminarin (n=30 repeat units, beta -1,3 glc) → 15 Laminaribiose in the extracellular space. Laminarinase (extracellular), encoded by WP_008860669.1.
Subsystem: Laminarine Metabolism

- 2-C-methyl-D-erythritol 2,4-cyclodiphosphate + Nicotinamide adenine dinucleotide phosphate - reduced → 1-hydroxy-2-methyl-2-(E)-butenyl 4-diphosphate + H2O + Nicotinamide adenine dinucleotide phosphate in the cytosol. 2C-methyl-D-erythritol 2,4 cyclodiphosphate dehydratase, encoded by HMPREF9448_RS13160.
Subsystem: Terpenoid backbone biosynthesis

- D-Glucose 6-phosphate → 1D-myo-Inositol 1-phosphate in the cytosol. Myo Inositol 1 phosphate synthase (EC 5.5.1.4), no gene assigned.
Subsystem: Inositol phosphate metabolism

- ATP + H2O → ADP + H+ + Phosphate in the cytosol. Nucleoside-triphosphatase (ATP) (EC 3.6.4.9), encoded by dnaK or WP_008862463.1 or rsgA.
- ATP + H2O → ADP + H+ + Phosphate in the cytosol. ATP maintenance requirement (EC 3.6.1.15, 3.6.1.3, 3.6.1.5), spontaneous (no gene).
Subsystem: Biomass and maintenance functions

- H+ + Pyruvate + Lipoamide → CO2 + S-Acetyldihydrolipoamide in the cytosol. Pyruvate dehydrogenase (lipoamide) (EC 1.2.4.1), no gene assigned.
- Coenzyme A + S-Acetyldihydrolipoamide ⇌ Acetyl-CoA + Dihydrolipoamide in the cytosol. Pyruvate dehydrogenase (dihydrolipoamide) reversible (EC 2.3.1.12), no gene assigned.
Subsystem: Gluconeogenesis

- ATP + Diphosphate → ADP + Inorganic triphosphate in the cytosol. Polyphosphate kinase, encoded by ppk1.
- ATP + Phosphate → ADP + Diphosphate in the cytosol. Polyphosphate kinase, encoded by ppk1.
Subsystem: Respiration

- H+ [extracellular space] + L-Rhamnose [extracellular space] → H+ [cytosol] + L-Rhamnose [cytosol]. L-rhamnose transport via proton symport, encoded by rhaT.
- Nicotinamide adenine dinucleotide + D-Sorbitol → D-Fructose + H+ + Nicotinamide adenine dinucleotide - reduced in the cytosol. D sorbitol dehydrogenase  D fructose producing (EC 1.1.1.15), no gene assigned.
Subsystem: Fructose and mannose metabolism

- H+ [extracellular space] + D-Sorbitol [extracellular space] → H+ [cytosol] + D-Sorbitol [cytosol]. D sorbitol transport in via proton symport, encoded by HMPREF9448_RS08600.
Subsystem: Secondary transporters

- Glyoxylate + L-Serine ⇌ Glycine + Hydroxypyruvate in the cytosol. Serine-glyoxilate aminotransferase (EC 2.6.1.45), encoded by HMPREF9448_RS05015.
Subsystem: Glyoxylate and dicarboxylate metabolism

- 8 H+ + Sulfite + 3 Ferredoxin (reduced form 4:2) → 3 H2O + Hydrogen sulfide + 3 Ferredoxin (oxidized form 4:2) in the cytosol. Sulfite reductase (ferredoxin dependent), no gene assigned.
Subsystem: Sulfur metabolism

- DTDP-L-rhamnose + Nicotinamide adenine dinucleotide phosphate ⇌ DTDP-4-dehydro-6-deoxy-L-mannose + H+ + Nicotinamide adenine dinucleotide phosphate - reduced in the cytosol. DTDP-4-dehydrorhamnose reductase (EC 1.1.1.133), encoded by rfbD.
Subsystem: Lipopolysaccharide biosynthesis

- Hydrogen peroxide + Reduced thioredoxin → 2 H2O + Oxidized thioredoxin in the cytosol. Hydrogen peroxide reductase (thioredoxin) (EC 1.11.1.16), encoded by (bcp and trxA) or (bcp and trxA).
Subsystem: Cofactor and Prosthetic Group Metabolism

- DUMP + Reduced FMN + 5,10-Methylenetetrahydrofolate → DTMP + FMN + 5,6,7,8-Tetrahydrofolate in the cytosol. TMDSf (EC 2.1.1.45), no gene assigned.
Subsystem: Nucleotide interconversion

- H2O + UDP-N-acetyl-D-glucosamine → N-Acetyl-D-mannosamine + H+ + UDP in the cytosol. UDP-N-acetyl-D-glucosamine 2-epimerase (Hydrolysis) (EC 5.1.3.7), encoded by wecB.
Subsystem: Aminosugar metabolism

- H+ + Nicotinamide adenine dinucleotide - reduced + O2 + Toluene → H2O + Nicotinamide adenine dinucleotide + Benzyl alcohol in the cytosol. Toluene monooxygenase  pWW0 (EC 1.14.13, 1.14.13.), no gene assigned.
Subsystem: Aromatic Compounds Degradation, Toluene Pathway